L-aspartate biosynthesis in an organism or community that the file does not name
Subsystem of GCA_000156175.1 (dienerlab/2026_strain_course), a genome-scale metabolic model of an organism or community that the file does not name. It holds 7 reactions and 1 gene.

reaction | equation | compartment | EC | gene rule | PMID
L-Aspartate:2-oxoglutarate aminotransferase | 2-Oxoglutarate + L-Aspartate <-> Oxaloacetate + L-Glutamate | cytosol | 2.6.1.1, 2.6.1.57, 2.6.1.27 | GG692711_1_12 | -
L-Phenylalanine:2-oxoglutarate aminotransferase | 2-Oxoglutarate + L-Phenylalanine <-> L-Glutamate + Phenylpyruvate | cytosol | 2.6.1.1, 2.6.1.57, 2.6.1.27 | GG692711_1_12 | -
L-Tyrosine:2-oxoglutarate aminotransferase | 2-Oxoglutarate + L-Tyrosine <-> L-Glutamate + p-hydroxyphenylpyruvate | cytosol | 2.6.1.1, 2.6.1.57, 2.6.1.27 | GG692711_1_12 | -
L-Cysteine:2-oxoglutarate aminotransferase | 2-Oxoglutarate + L-Cysteine <-> L-Glutamate + Mercaptopyruvate | cytosol | 2.6.1.1, 2.6.1.57, 2.6.1.27 | GG692711_1_12 | -
L-Cysteate:2-oxoglutarate aminotransferase | 2-Oxoglutarate + L-Cysteate <-> L-Glutamate + 3-Sulfopyruvate | cytosol | 2.6.1.1, 2.6.1.57, 2.6.1.27 | GG692711_1_12 | -
3-Sulfino-L-alanine:2-oxoglutarate aminotransferase | 2-Oxoglutarate + 3-Sulfinoalanine <-> L-Glutamate + 3-Sulfinopyruvate | cytosol | 2.6.1.1, 2.6.1.57, 2.6.1.27 | GG692711_1_12 | -
L-erythro-4-Hydroxyglutamate:2-oxoglutarate aminotransferase | 2-Oxoglutarate + (2S,4R)-2-amino-4-hydroxypentanedioate <-> L-Glutamate + (2R)-2-hydroxy-4-oxopentanedioate | cytosol | 2.6.1.1, 2.6.1.57, 2.6.1.27 | GG692711_1_12 | -